Glycolysis/gluconeogenesis in Lactobacillus iners 7 1 47FAA
Subsystem of AGORA2 Lactobacillus iners 7 1 47FAA, a genome-scale metabolic model of Lactobacillus iners 7 1 47FAA, version 2.01. It holds 22 reactions and 18 genes.
Reactions are grouped by the subsystem they have in other AGORA2 strains.

1. alcohol dehydrogenase (ethanol), EC 1.1.1.1, 1.1.1.71
   Ethanol + Nicotinamide adenine dinucleotide ⇌ Acetaldehyde + proton + Nicotinamide adenine dinucleotide - reduced  (cytoplasm)
   Genes: HMPREF1027_RS05385
   Rhea 25293; KEGG R00754; MetaNetX MNXR95725

2. Enolase, EC 4.2.1.11
   D-Glycerate 2-phosphate ⇌ Water + Phosphoenolpyruvate  (cytoplasm)
   Genes: HMPREF1027_RS00790 or HMPREF1027_RS02155
   Rhea 10167; KEGG R00658; MetaNetX MNXR97932

3. Pyruvate Kinase, EC 2.7.1.40
   ADP + proton + Phosphoenolpyruvate → ATP + Pyruvate  (cytoplasm)
   Genes: HMPREF1027_RS00295
   Rhea 18160; KEGG R00200; MetaNetX MNXR103371

4. L-Lactate Dehydrogenase, EC 1.1.1.27
   L-lactate + Nicotinamide adenine dinucleotide ⇌ proton + Nicotinamide adenine dinucleotide - reduced + Pyruvate  (cytoplasm)
   Genes: HMPREF1027_RS02560 or HMPREF1027_RS02065
   Rhea 23447; KEGG R00703; MetaNetX MNXR101040

5. GTP:Pyruvate O2-Phosphotransferase, EC 2.7.1.40
   GDP + proton + Phosphoenolpyruvate → GTP + Pyruvate  (cytoplasm)
   Genes: HMPREF1027_RS00295
   MetaNetX MNXR73657

6. CTP:Pyruvate O2-Phosphotransferase, EC 2.7.1.40
   CDP + proton + Phosphoenolpyruvate → CTP + Pyruvate  (cytoplasm)
   Genes: HMPREF1027_RS00295
   MetaNetX MNXR73676

7. UTP:Pyruvate O2-Phosphotransferase, EC 2.7.1.40
   proton + Phosphoenolpyruvate + UDP → Pyruvate + UTP  (cytoplasm)
   Genes: HMPREF1027_RS00295
   MetaNetX MNXR73681

8. DATP:Pyruvate O2-Phosphotransferase, EC 2.7.1.40
   dADP + proton + Phosphoenolpyruvate → dATP + Pyruvate  (cytoplasm)
   Genes: HMPREF1027_RS00295
   KEGG R01138; MetaNetX MNXR97145

9. DATP:Pyruvate O2-Phosphotransferase, EC 2.7.1.40
   dGDP + proton + Phosphoenolpyruvate → dGTP + Pyruvate  (cytoplasm)
   Genes: HMPREF1027_RS00295
   MetaNetX MNXR59293

10. fructose-1-phosphate kinase, EC 2.7.1.56
   ATP + D-Fructose 1-phosphate → ADP + D-Fructose 1,6-bisphosphate + proton  (cytoplasm)
   Genes: HMPREF1027_RS01010
   MetaNetX MNXR2301

11. Fructose-Bisphosphate Aldolase, EC 4.1.2.13
   D-Fructose 1,6-bisphosphate ⇌ Dihydroxyacetone phosphate + Glyceraldehyde 3-phosphate  (cytoplasm)
   Genes: HMPREF1027_RS04510
   Rhea 14732; KEGG R01068; MetaNetX MNXR99459

12. Triose-Phosphate Isomerase, EC 5.3.1.1
   Dihydroxyacetone phosphate ⇌ Glyceraldehyde 3-phosphate  (cytoplasm)
   Genes: HMPREF1027_RS02160
   KEGG R01015; MetaNetX MNXR104918

13. Glyceraldehyde-3-Phosphate Dehydrogenase, EC 1.2.1.12, 1.2.1.59
   Glyceraldehyde 3-phosphate + Nicotinamide adenine dinucleotide + hydrogenphosphate ⇌ 3-Phospho-D-glyceroyl phosphate + proton + Nicotinamide adenine dinucleotide - reduced  (cytoplasm)
   Genes: HMPREF1027_RS02170
   Rhea 10303; KEGG R01061; MetaNetX MNXR100040

14. Phosphoglycerate Kinase, EC 2.7.2.3
   3-Phospho-D-glycerate + ATP ⇌ 3-Phospho-D-glyceroyl phosphate + ADP  (cytoplasm)
   Genes: HMPREF1027_RS02165
   Rhea 14804; KEGG R01512; MetaNetX MNXR102538

15. Hexokinase (D-Glucose:ATP), EC 2.7.1.1, 2.7.1.2
   ATP + D-glucose → ADP + D-Glucose 6-phosphate + proton  (cytoplasm)
   Rhea 17828; KEGG R00299; MetaNetX MNXR100612

16. Glucose-6-Phosphate Isomerase, EC 5.3.1.9
   D-Glucose 6-phosphate ⇌ D-Fructose 6-phosphate  (cytoplasm)
   Genes: HMPREF1027_RS01600
   MetaNetX MNXR102535

17. beta-D-Glucose 6-phosphate ketol-isomerase, EC 5.3.1.9
   beta-D-glucose 6-phosphate ⇌ D-Fructose 6-phosphate  (cytoplasm)
   Genes: HMPREF1027_RS01600
   MetaNetX MNXR82946

18. Phosphofructokinase, EC 2.7.1.11
   ATP + D-Fructose 6-phosphate → ADP + D-Fructose 1,6-bisphosphate + proton  (cytoplasm)
   Genes: HMPREF1027_RS00290
   MetaNetX MNXR102507

19. Phosphoglucomutase, EC 5.4.2.2, 5.4.2.5, 5.4.2.8
   D-Glucose 1-phosphate ⇌ D-Glucose 6-phosphate  (cytoplasm)
   Genes: HMPREF1027_RS02220
   KEGG R08639; MetaNetX MNXR102548

20. Phosphofructokinase, EC 2.7.1.11
   ATP + D-Tagatose 6-phosphate → ADP + proton + D-Tagatose 1,6-biphosphate  (cytoplasm)
   Genes: HMPREF1027_RS00290
   MetaNetX MNXR4173

21. Phosphoglycerate Mutase, EC 5.4.2.1, 5.4.2.11, 5.4.2.12
   D-Glycerate 2-phosphate ⇌ 3-Phospho-D-glycerate  (cytoplasm)
   Genes: HMPREF1027_RS01740 or HMPREF1027_RS02770 or HMPREF1027_RS05655
   Rhea 15904; KEGG R01518; MetaNetX MNXR102547

22. phosphoglucomutase, EC 5.4.2.2
   beta D-Glucose 1-phosphate ⇌ beta-D-glucose 6-phosphate  (cytoplasm)
   Genes: HMPREF1027_RS05795
   MetaNetX MNXR6562